De Novo Triacylglycerol Biosynthesis TG(16:0/20:5(5Z,8Z,11Z,14Z,17Z)/18:1(11Z)) (SMP0152108)

Organism: Bos taurus
Category: Metabolite Pathway / Metabolic
Propagated by homology from SMP0018177

Summary
A triglyceride (TG, triacylglycerol, TAG, or triacylglyceride) is an ester derived from glycerol and three fatty acids. Triglycerides are the main constituents of body fat in humans and other animals, as well as vegetable fat. They are also present in the blood to enable the bidirectional transference of adipose fat and blood glucose from the liver, and are a major component of human skin oils. (Wikipedia) De novo biosynthesis of triglycerides is also known as the phosphatidic acid pathway, and it is mainly associated with the liver and adipose tissue. All membrane-localized enzymes are coloured dark green in the image. First, dihydroxyacetone phosphate (or glycerone phosphate) from glycolysis is used by the cytosolic enzyme glycerol-3-phosphate dehydrogenase [NAD(+)] to synthesize sn-glycerol 3-phosphate. Second, the mitochondrial outer membrane enzyme glycerol-3-phosphate acyltransferase esterifies an acyl-group to the sn-1 position of sn-glycerol 3-phosphate to form 1-acyl-sn-glycerol 3-phosphate (lysophosphatidic acid or LPA). The next three steps are localized to the endoplasmic reticulum membrane. The enzyme 1-acyl-sn-glycerol-3-phosphate acyltransferase converts LPA into phosphatidic acid (1,2-diacyl-sn-glycerol 3-phosphate) by esterifying an acyl-group to the sn-2 position of the glycerol backbone. Next, magnesium-dependent phosphatidate phosphatase catalyzes the conversion of phosphatidic acid into diacylglycerol. Last, the enzyme diacylglycerol O-acyltransferase synthesizes triacylglycerol from diacylglycerol and a fatty acyl-CoA.

Reactions among these elements
1. Dihydroxyacetone phosphate + NADH => Glycerol 3-phosphate + NAD; catalyst: Glycerol-3-phosphate dehydrogenase [NAD(+)], cytoplasmic (GPD1)
2. LysoPA(16:0/0:0) + Eicosapentaenoyl-CoA => Coenzyme A + PA(16:0/20:5(5Z,8Z,11Z,14Z,17Z)); catalyst: 1-Acyl-sn-glycerol-3-phosphate acyltransferase (AGPAT1)
3. PA(16:0/20:5(5Z,8Z,11Z,14Z,17Z)) + Water => DG(16:0/20:5(5Z,8Z,11Z,14Z,17Z)/0:0) + Phosphate; catalyst: Phosphatidate phosphatase
4. DG(16:0/20:5(5Z,8Z,11Z,14Z,17Z)/0:0) + cis-Vaccenoyl-CoA => TG(16:0/20:5(5Z,8Z,11Z,14Z,17Z)/18:1(11Z)) + Coenzyme A; catalyst: Diacylglycerol O-acyltransferase

Proteins
Glycerol-3-phosphate dehydrogenase [NAD(+)], cytoplasmic (GPD1, Q5EA88)

Metabolites
cis-Vaccenoyl-CoA; Coenzyme A; DG(16:0/20:5(5Z,8Z,11Z,14Z,17Z)/0:0); Dihydroxyacetone phosphate; Eicosapentaenoyl-CoA; Glycerol 3-phosphate; Hydrogen Ion; LysoPA(16:0/0:0); NAD; NADH; PA(16:0/20:5(5Z,8Z,11Z,14Z,17Z)); Phosphate; TG(16:0/20:5(5Z,8Z,11Z,14Z,17Z)/18:1(11Z)); Water

References
PMID 16305752, PMID 16276094, PMID 11860120, PMID 19393038, PMID 11827942, PMID 12077321